L_lactis_310 (DriesClose/Validation-PaRMMoSaHN): 2-oxoisovalerate decarboxylation to isobutanoyl-CoA
Organism: an organism or community that the file does not name
21 reactions and 5 genes.

1. pyruvate:NAD+ 2-oxidoreductase (CoA-acetylating) (rxn00154_c0), EC 1.8.1.4, 1.6.4.3
   Pyruvate + NAD + CoA -> CO2 + NADH + Acetyl-CoA  (cytosol)
   Genes: (MAHDIM_00660 and MAHDIM_00665) or MAHDIM_00650 or MAHDIM_00655 or MAHDIM_11785
   KEGG R00209; MetaNetX MNXR102425

2. glycine synthase (rxn00908_c0), EC 1.8.1.4, 1.6.4.3
   NAD + Glycine + Tetrahydrofolate -> CO2 + NADH + NH3 + 5-10-Methylenetetrahydrofolate  (cytosol)
   Genes: MAHDIM_00650 or MAHDIM_11785
   KEGG R01221; MetaNetX MNXR100330

3. Dihydrolipoamide:NAD+ oxidoreductase (rxn01241_c0), EC 1.8.1.4, 1.6.4.3
   NAD + Dihydrolipoamide <-> H+ + NADH + Lipoamide  (cytosol)
   Genes: MAHDIM_00650 or MAHDIM_11785
   KEGG R01698; MetaNetX MNXR100066

4. 3-methyl-2-oxobutanoate:[dihydrolipoyllysine-residue (2-methylpropanoyl)transferase] lipoyllysine 2-oxidoreductase (decarboxylating, acceptor-2-methylpropanoylating) (rxn01244_c0), EC 1.2.4.4, 1.2.4.3
   H+ + 3-Methyl-2-oxobutanoate + Lipoamide -> CO2 + S-(2-Methylpropionyl)-dihydrolipoamide  (cytosol)
   Genes: MAHDIM_00660 and MAHDIM_00665

5. 2-methylpropanoyl-CoA:enzyme N6-(dihydrolipoyl)lysine S-(2-methylpropanoyl)transferase (rxn01925_c0), EC 2.3.1.168
   Isobutyryl-CoA + Dihydrolipoamide <-> CoA + S-(2-Methylpropionyl)-dihydrolipoamide  (cytosol)
   Genes: MAHDIM_00655

6. rxn07431 (rxn07431_c0), EC 1.2.4.4, 1.2.4.3
   Lipoamide + 2-Methyl-1-hydroxypropyl-TPP <-> TPP + S-(2-Methylpropionyl)-dihydrolipoamide  (cytosol)
   Genes: MAHDIM_00660 and MAHDIM_00665

7. rxn07430 (rxn07430_c0), EC 1.2.4.4, 1.2.4.3
   H+ + TPP + 3-Methyl-2-oxobutanoate -> CO2 + 2-Methyl-1-hydroxypropyl-TPP  (cytosol)
   Genes: MAHDIM_00660 and MAHDIM_00665
   KEGG R07599; MetaNetX MNXR101693

8. rxn07432 (rxn07432_c0), EC 1.2.4.4, 1.2.4.3
   H+ + TPP + 4MOP -> CO2 + 3-Methyl-1-hydroxybutyl-TPP  (cytosol)
   Genes: MAHDIM_00660 and MAHDIM_00665
   KEGG R07601; MetaNetX MNXR101698

9. rxn07433 (rxn07433_c0), EC 1.2.4.4, 1.2.4.3
   Lipoamide + 3-Methyl-1-hydroxybutyl-TPP <-> TPP + S-(3-Methylbutanoyl)-dihydrolipoamide-E  (cytosol)
   Genes: MAHDIM_00660 and MAHDIM_00665

10. rxn07434 (rxn07434_c0), EC 1.2.4.4, 1.2.4.3
   H+ + TPP + 3MOP -> CO2 + 2-Methyl-1-hydroxybutyl-TPP  (cytosol)
   Genes: MAHDIM_00660 and MAHDIM_00665
   KEGG R07603; MetaNetX MNXR101697

11. rxn07435 (rxn07435_c0), EC 1.2.4.4, 1.2.4.3
   Lipoamide + 2-Methyl-1-hydroxybutyl-TPP <-> TPP + S-(2-Methylbutanoyl)-dihydrolipoamide-E  (cytosol)
   Genes: MAHDIM_00660 and MAHDIM_00665

12. (S)-2-methylbutanoyl-CoA:enzyme N6-(dihydrolipoyl)lysine S-(2-methylbutanoyl)transferase (rxn06335_c0), EC 2.3.1.168
   Dihydrolipoamide + 2-Methylbutyryl-CoA <-> CoA + S-(2-Methylbutanoyl)-dihydrolipoamide-E  (cytosol)
   Genes: MAHDIM_00655

13. 3-methylbutanoyl-CoA:enzyme N6-(dihydrolipoyl)lysine S-(3-methylbutanoyl)transferase (rxn06586_c0), EC 2.3.1.168
   Isovaleryl-CoA + Dihydrolipoamide <-> CoA + S-(3-Methylbutanoyl)-dihydrolipoamide-E  (cytosol)
   Genes: MAHDIM_00655

14. 4-methyl-2-oxopentanoate:[dihydrolipoyllysine-residue (2-methylpropanoyl)transferase] lipoyllysine 2-oxidoreductase (decarboxylating, acceptor-2-methylpropanoylating) (rxn06031_c0), EC 1.2.4.4, 1.2.4.3
   H+ + 4MOP + Lipoamide -> CO2 + S-(3-Methylbutanoyl)-dihydrolipoamide-E  (cytosol)
   Genes: MAHDIM_00660 and MAHDIM_00665

15. (S)-3-Methyl-2-oxopentanoate:[dihydrolipoyllysine-residue (2-methylpropanoyl)transferase] lipoyllysine 2-oxidoreductase (decarboxylating, acceptor-2-methylpropanoylating) (rxn06621_c0), EC 1.2.4.4, 1.2.4.3
   H+ + Lipoamide + 3MOP -> CO2 + S-(2-Methylbutanoyl)-dihydrolipoamide-E  (cytosol)
   Genes: MAHDIM_00660 and MAHDIM_00665

16. 2-oxoadipate dehydrogenase complex (rxn01418_c0), EC 1.8.1.4, 1.6.4.3
   H+ + NAD + CoA + 2-Oxoadipate -> CO2 + NADH + Glutaryl-CoA  (cytosol)
   Genes: MAHDIM_00650 or MAHDIM_00655 or MAHDIM_11785
   KEGG R01933; MetaNetX MNXR94818

17. branched chain alpha-keto acid dehydrogenase E2 subunit (din3) (rxn02271_c0), EC 2.3.1.168
   Dihydrolipoamide + 2-Methylbutyryl-CoA <-> CoA + S-(2-Methylbutanoyl)-dihydrolipoamide  (cytosol)
   Genes: MAHDIM_00655

18. branched chain alpha-keto acid dehydrogenase E2 subunit (din3) (rxn02867_c0), EC 2.3.1.168
   Isovaleryl-CoA + Dihydrolipoamide <-> CoA + S-(3-Methylbutanoyl)-dihydrolipoamide  (cytosol)
   Genes: MAHDIM_00655

19. dihydrolipoylprotein:NAD+ oxidoreductase (rxn06493_c0), EC 1.8.1.4, 1.6.4.3
   NAD + Dihydrolipolprotein <-> H+ + NADH + Lipoylprotein  (cytosol)
   Genes: MAHDIM_00650 or MAHDIM_11785
   KEGG R03815; MetaNetX MNXR100069

20. 2-Oxoglutarate dehydrogenase complex (rxn08094_c0), EC 1.8.1.4, 1.6.4.3
   NAD + 2-Oxoglutarate + CoA -> CO2 + NADH + Succinyl-CoA  (cytosol)
   Genes: MAHDIM_00650 or MAHDIM_00655 or MAHDIM_11785
   KEGG R08549; MetaNetX MNXR95655

21. enzyme N6-(dihydrolipoyl)lysine:NAD+ oxidoreductase (rxn15694_c0), EC 1.8.1.4, 1.6.4.3
   NAD + Dihydrolipoamide-E <-> H+ + NADH + Enzyme N6-(lipoyl)lysine  (cytosol)
   Genes: MAHDIM_00650 or MAHDIM_11785

Genes: MAHDIM_00660, MAHDIM_00665, MAHDIM_00650, MAHDIM_00655, MAHDIM_11785